A KEGG organism pathway
Organism: Aureimonas sp. OT7 (Prokaryotes > Bacteria > Alphaproteobacteria > Aureimonas)
Projected from a reference pathway through KEGG orthologs, so not all of it need apply to this organism.

[Reaction sequence 1]
1. Acetyl-[acyl-carrier protein] + Malonyl-[acyl-carrier protein] => Acetoacetyl-[acp]. Acetyl-[acyl-carrier protein] + Malonyl-[acyl-carrier protein] <=> Acetoacetyl-[acp] + CO2 + Acyl-carrier protein (R04355, EC 2.3.1.179, 2.3.1.41). Catalysed by 3-oxoacyl-[acyl-carrier-protein] synthase I: fabB (IGS74_00050); 3-oxoacyl-[acyl-carrier-protein] synthase II: fabF (IGS74_13670), IGS74_16775, IGS74_16780.
2. Acetoacetyl-[acp] => (3R)-3-Hydroxybutanoyl-[acyl-carrier protein]. (3R)-3-Hydroxybutanoyl-[acyl-carrier protein] + NADP+ <=> Acetoacetyl-[acp] + NADPH + H+ (R04533, EC 1.1.1.100). Catalysed by 3-oxoacyl-[acyl-carrier protein] reductase: IGS74_02980, IGS74_03185, IGS74_03960, IGS74_06510, IGS74_08730, IGS74_11480, fabG (IGS74_13680), IGS74_16345, IGS74_19205.
3. (3R)-3-Hydroxybutanoyl-[acyl-carrier protein] => But-2-enoyl-[acyl-carrier protein]. (3R)-3-Hydroxybutanoyl-[acyl-carrier protein] <=> But-2-enoyl-[acyl-carrier protein] + H2O (R04428, EC 4.2.1.59). Catalysed by 3-hydroxyacyl-[acyl-carrier protein] dehydratase / trans-2-decenoyl-[acyl-carrier protein] isomerase: fabA (IGS74_00045); 3-hydroxyacyl-[acyl-carrier-protein] dehydratase: fabZ (IGS74_13130).
4. But-2-enoyl-[acyl-carrier protein] => Butyryl-[acp]. Butyryl-[acp] + NAD+ <=> But-2-enoyl-[acyl-carrier protein] + NADH + H+ (R04429, EC 1.3.1.9). Catalysed by enoyl-[acyl-carrier protein] reductase I: fabI (IGS74_00055), fabI (IGS74_08450). Alternatively: Butyryl-[acp] + NADP+ <=> But-2-enoyl-[acyl-carrier protein] + NADPH + H+ (R04430, EC 1.3.1.10). Catalysed by enoyl-[acyl-carrier protein] reductase I: fabI.
5. Butyryl-[acp] + Malonyl-[acyl-carrier protein] => 3-Oxohexanoyl-[acp]. Butyryl-[acp] + Malonyl-[acyl-carrier protein] <=> 3-Oxohexanoyl-[acp] + CO2 + Acyl-carrier protein (R04952, EC 2.3.1.179, 2.3.1.41). Catalysed by 3-oxoacyl-[acyl-carrier-protein] synthase I: fabB; 3-oxoacyl-[acyl-carrier-protein] synthase II: fabF, IGS74_16775, IGS74_16780.
6. 3-Oxohexanoyl-[acp] => (3R)-3-Hydroxyhexanoyl-[acyl-carrier protein]. (3R)-3-Hydroxyhexanoyl-[acyl-carrier protein] + NADP+ <=> 3-Oxohexanoyl-[acp] + NADPH + H+ (R04953, EC 1.1.1.100). Catalysed by 3-oxoacyl-[acyl-carrier protein] reductase: IGS74_02980, IGS74_03185, IGS74_03960, IGS74_06510, IGS74_08730, IGS74_11480, fabG, IGS74_16345, IGS74_19205.
7. (3R)-3-Hydroxyhexanoyl-[acyl-carrier protein] => trans-Hex-2-enoyl-[acp]. (3R)-3-Hydroxyhexanoyl-[acyl-carrier protein] <=> trans-Hex-2-enoyl-[acp] + H2O (R04954, EC 4.2.1.59). Catalysed by 3-hydroxyacyl-[acyl-carrier protein] dehydratase / trans-2-decenoyl-[acyl-carrier protein] isomerase: fabA; 3-hydroxyacyl-[acyl-carrier-protein] dehydratase: fabZ.
8. trans-Hex-2-enoyl-[acp] => Hexanoyl-[acp]. Hexanoyl-[acp] + NAD+ <=> trans-Hex-2-enoyl-[acp] + NADH + H+ (R04955, EC 1.3.1.9). Catalysed by enoyl-[acyl-carrier protein] reductase I: fabI. Alternatively: Hexanoyl-[acp] + NADP+ <=> trans-Hex-2-enoyl-[acp] + NADPH + H+ (R04956, EC 1.3.1.10). Catalysed by enoyl-[acyl-carrier protein] reductase I: fabI.
9. Hexanoyl-[acp] + Malonyl-[acyl-carrier protein] => 3-Oxooctanoyl-[acp]. Hexanoyl-[acp] + Malonyl-[acyl-carrier protein] <=> 3-Oxooctanoyl-[acp] + CO2 + Acyl-carrier protein (R04957, EC 2.3.1.179, 2.3.1.41). Catalysed by 3-oxoacyl-[acyl-carrier-protein] synthase I: fabB; 3-oxoacyl-[acyl-carrier-protein] synthase II: fabF, IGS74_16775, IGS74_16780.
10. 3-Oxooctanoyl-[acp] => (3R)-3-Hydroxyoctanoyl-[acyl-carrier protein]. (3R)-3-Hydroxyoctanoyl-[acyl-carrier protein] + NADP+ <=> 3-Oxooctanoyl-[acp] + NADPH + H+ (R04536, EC 1.1.1.100). Catalysed by 3-oxoacyl-[acyl-carrier protein] reductase: IGS74_02980, IGS74_03185, IGS74_03960, IGS74_06510, IGS74_08730, IGS74_11480, fabG, IGS74_16345, IGS74_19205.
11. (3R)-3-Hydroxyoctanoyl-[acyl-carrier protein] => trans-Oct-2-enoyl-[acp]. (3R)-3-Hydroxyoctanoyl-[acyl-carrier protein] <=> trans-Oct-2-enoyl-[acp] + H2O (R04537, EC 4.2.1.59). Catalysed by 3-hydroxyacyl-[acyl-carrier protein] dehydratase / trans-2-decenoyl-[acyl-carrier protein] isomerase: fabA; 3-hydroxyacyl-[acyl-carrier-protein] dehydratase: fabZ.
12. trans-Oct-2-enoyl-[acp] => Octanoyl-[acp]. Octanoyl-[acp] + NAD+ <=> trans-Oct-2-enoyl-[acp] + NADH + H+ (R04958, EC 1.3.1.9). Catalysed by enoyl-[acyl-carrier protein] reductase I: fabI. Alternatively: Octanoyl-[acp] + NADP+ <=> trans-Oct-2-enoyl-[acp] + NADPH + H+ (R04959, EC 1.3.1.10). Catalysed by enoyl-[acyl-carrier protein] reductase I: fabI.
13. Octanoyl-[acp] + Malonyl-[acyl-carrier protein] => 3-Oxodecanoyl-[acp]. Octanoyl-[acp] + Malonyl-[acyl-carrier protein] <=> 3-Oxodecanoyl-[acp] + CO2 + Acyl-carrier protein (R04960, EC 2.3.1.179, 2.3.1.41). Catalysed by 3-oxoacyl-[acyl-carrier-protein] synthase I: fabB; 3-oxoacyl-[acyl-carrier-protein] synthase II: fabF, IGS74_16775, IGS74_16780.
14. 3-Oxodecanoyl-[acp] => (3R)-3-Hydroxydecanoyl-[acyl-carrier protein]. (3R)-3-Hydroxydecanoyl-[acyl-carrier protein] + NADP+ <=> 3-Oxodecanoyl-[acp] + NADPH (R04534, EC 1.1.1.100). Catalysed by 3-oxoacyl-[acyl-carrier protein] reductase: IGS74_02980, IGS74_03185, IGS74_03960, IGS74_06510, IGS74_08730, IGS74_11480, fabG, IGS74_16345, IGS74_19205.
15. (3R)-3-Hydroxydecanoyl-[acyl-carrier protein] => trans-Dec-2-enoyl-[acp]. (3R)-3-Hydroxydecanoyl-[acyl-carrier protein] <=> trans-Dec-2-enoyl-[acp] + H2O (R04535, EC 4.2.1.59). Catalysed by 3-hydroxyacyl-[acyl-carrier protein] dehydratase / trans-2-decenoyl-[acyl-carrier protein] isomerase: fabA; 3-hydroxyacyl-[acyl-carrier-protein] dehydratase: fabZ.
16. trans-Dec-2-enoyl-[acp] => Decanoyl-[acp]. Decanoyl-[acp] + NAD+ <=> trans-Dec-2-enoyl-[acp] + NADH + H+ (R04961, EC 1.3.1.9). Catalysed by enoyl-[acyl-carrier protein] reductase I: fabI. Alternatively: Decanoyl-[acp] + NADP+ <=> trans-Dec-2-enoyl-[acp] + NADPH + H+ (R04962, EC 1.3.1.10). Catalysed by enoyl-[acyl-carrier protein] reductase I: fabI.
17. Decanoyl-[acp] + Malonyl-[acyl-carrier protein] => 3-Oxododecanoyl-[acp]. Decanoyl-[acp] + Malonyl-[acyl-carrier protein] <=> 3-Oxododecanoyl-[acp] + CO2 + Acyl-carrier protein (R04963, EC 2.3.1.179, 2.3.1.41). Catalysed by 3-oxoacyl-[acyl-carrier-protein] synthase I: fabB; 3-oxoacyl-[acyl-carrier-protein] synthase II: fabF, IGS74_16775, IGS74_16780.
18. 3-Oxododecanoyl-[acp] => (3R)-3-Hydroxydodecanoyl-[acyl-carrier protein]. (3R)-3-Hydroxydodecanoyl-[acyl-carrier protein] + NADP+ <=> 3-Oxododecanoyl-[acp] + NADPH + H+ (R04964, EC 1.1.1.100). Catalysed by 3-oxoacyl-[acyl-carrier protein] reductase: IGS74_02980, IGS74_03185, IGS74_03960, IGS74_06510, IGS74_08730, IGS74_11480, fabG, IGS74_16345, IGS74_19205.
19. (3R)-3-Hydroxydodecanoyl-[acyl-carrier protein] => trans-Dodec-2-enoyl-[acp]. (3R)-3-Hydroxydodecanoyl-[acyl-carrier protein] <=> trans-Dodec-2-enoyl-[acp] + H2O (R04965, EC 4.2.1.59). Catalysed by 3-hydroxyacyl-[acyl-carrier protein] dehydratase / trans-2-decenoyl-[acyl-carrier protein] isomerase: fabA; 3-hydroxyacyl-[acyl-carrier-protein] dehydratase: fabZ.
20. trans-Dodec-2-enoyl-[acp] => Dodecanoyl-[acyl-carrier protein]. Dodecanoyl-[acyl-carrier protein] + NAD+ <=> trans-Dodec-2-enoyl-[acp] + NADH + H+ (R04724, EC 1.3.1.9). Catalysed by enoyl-[acyl-carrier protein] reductase I: fabI. Alternatively: Dodecanoyl-[acyl-carrier protein] + NADP+ <=> trans-Dodec-2-enoyl-[acp] + NADPH + H+ (R04725, EC 1.3.1.10). Catalysed by enoyl-[acyl-carrier protein] reductase I: fabI.
21. Dodecanoyl-[acyl-carrier protein] + Malonyl-[acyl-carrier protein] => 3-Oxotetradecanoyl-[acp]. Dodecanoyl-[acyl-carrier protein] + Malonyl-[acyl-carrier protein] <=> 3-Oxotetradecanoyl-[acp] + CO2 + Acyl-carrier protein (R04726, EC 2.3.1.179, 2.3.1.41). Catalysed by 3-oxoacyl-[acyl-carrier-protein] synthase I: fabB; 3-oxoacyl-[acyl-carrier-protein] synthase II: fabF, IGS74_16775, IGS74_16780.
22. 3-Oxotetradecanoyl-[acp] => (3R)-3-Hydroxytetradecanoyl-[acyl-carrier protein]. (3R)-3-Hydroxytetradecanoyl-[acyl-carrier protein] + NADP+ <=> 3-Oxotetradecanoyl-[acp] + NADPH + H+ (R04566, EC 1.1.1.100). Catalysed by 3-oxoacyl-[acyl-carrier protein] reductase: IGS74_02980, IGS74_03185, IGS74_03960, IGS74_06510, IGS74_08730, IGS74_11480, fabG, IGS74_16345, IGS74_19205.
23. (3R)-3-Hydroxytetradecanoyl-[acyl-carrier protein] => trans-Tetradec-2-enoyl-[acp]. (3R)-3-Hydroxytetradecanoyl-[acyl-carrier protein] <=> trans-Tetradec-2-enoyl-[acp] + H2O (R04568, EC 4.2.1.59). Catalysed by 3-hydroxyacyl-[acyl-carrier protein] dehydratase / trans-2-decenoyl-[acyl-carrier protein] isomerase: fabA; 3-hydroxyacyl-[acyl-carrier-protein] dehydratase: fabZ.
24. trans-Tetradec-2-enoyl-[acp] => Tetradecanoyl-[acp]. Tetradecanoyl-[acp] + NAD+ <=> trans-Tetradec-2-enoyl-[acp] + NADH + H+ (R04966, EC 1.3.1.9). Catalysed by enoyl-[acyl-carrier protein] reductase I: fabI. Alternatively: Tetradecanoyl-[acp] + NADP+ <=> trans-Tetradec-2-enoyl-[acp] + NADPH + H+ (R04967, EC 1.3.1.10). Catalysed by enoyl-[acyl-carrier protein] reductase I: fabI.
25. Tetradecanoyl-[acp] + Malonyl-[acyl-carrier protein] => 3-Oxohexadecanoyl-[acp]. Tetradecanoyl-[acp] + Malonyl-[acyl-carrier protein] <=> 3-Oxohexadecanoyl-[acp] + CO2 + Acyl-carrier protein (R04968, EC 2.3.1.179, 2.3.1.41). Catalysed by 3-oxoacyl-[acyl-carrier-protein] synthase I: fabB; 3-oxoacyl-[acyl-carrier-protein] synthase II: fabF, IGS74_16775, IGS74_16780.
26. 3-Oxohexadecanoyl-[acp] => (3R)-3-Hydroxypalmitoyl-[acyl-carrier protein]. (3R)-3-Hydroxypalmitoyl-[acyl-carrier protein] + NADP+ <=> 3-Oxohexadecanoyl-[acp] + NADPH + H+ (R04543, EC 1.1.1.100). Catalysed by 3-oxoacyl-[acyl-carrier protein] reductase: IGS74_02980, IGS74_03185, IGS74_03960, IGS74_06510, IGS74_08730, IGS74_11480, fabG, IGS74_16345, IGS74_19205.
27. (3R)-3-Hydroxypalmitoyl-[acyl-carrier protein] => trans-Hexadec-2-enoyl-[acp]. (3R)-3-Hydroxypalmitoyl-[acyl-carrier protein] <=> trans-Hexadec-2-enoyl-[acp] + H2O (R04544, EC 4.2.1.59). Catalysed by 3-hydroxyacyl-[acyl-carrier protein] dehydratase / trans-2-decenoyl-[acyl-carrier protein] isomerase: fabA; 3-hydroxyacyl-[acyl-carrier-protein] dehydratase: fabZ.
28. trans-Hexadec-2-enoyl-[acp] => Hexadecanoyl-[acp]. Hexadecanoyl-[acp] + NAD+ <=> trans-Hexadec-2-enoyl-[acp] + NADH + H+ (R04969, EC 1.3.1.9). Catalysed by enoyl-[acyl-carrier protein] reductase I: fabI. Alternatively: Hexadecanoyl-[acp] + NADP+ <=> trans-Hexadec-2-enoyl-[acp] + NADPH + H+ (R04970, EC 1.3.1.10). Catalysed by enoyl-[acyl-carrier protein] reductase I: fabI.

[Reaction sequence 2 (genes listed for only part of it)]
1. Acetyl-CoA => Malonyl-CoA. ATP + Acetyl-CoA + HCO3- <=> ADP + Orthophosphate + Malonyl-CoA (R00742, EC 6.4.1.2). Catalysed by acetyl-CoA carboxylase, biotin carboxylase subunit: accC (IGS74_13535); acetyl-CoA carboxylase carboxyl transferase subunit alpha: IGS74_04275; acetyl-CoA carboxylase carboxyl transferase subunit beta: IGS74_02685; acetyl-CoA carboxylase biotin carboxyl carrier protein: IGS74_02990, IGS74_13530.
2. Malonyl-CoA => Malonyl-[acyl-carrier protein]. Malonyl-CoA + Acyl-carrier protein <=> CoA + Malonyl-[acyl-carrier protein] (R01626, EC 2.3.1.39). Catalysed by [acyl-carrier-protein] S-malonyltransferase: fabD (IGS74_13685).
3. From the substrate of step 1: Acetyl-CoA => Acetyl-[acyl-carrier protein]. Reaction R01624. No gene is listed for this step.
4. Acetyl-[acyl-carrier protein] + Malonyl-[acyl-carrier protein] => Acetoacetyl-[acp]. Reaction R04355 (fabB, fabF, IGS74_16775, IGS74_16780), as in step 1 of reaction sequence 1.
- Alternative to steps 3-4: Acetyl-CoA + Malonyl-[acyl-carrier protein] => Acetoacetyl-[acp]. Acetyl-CoA + Malonyl-[acyl-carrier protein] <=> Acetoacetyl-[acp] + CoA + CO2 (R10707, EC 2.3.1.180). Catalysed by 3-oxoacyl-[acyl-carrier-protein] synthase III: IGS74_10715.

[Reaction sequence 3 (genes listed for only part of it)]
1. Palmitoyl-CoA => trans-Hexadec-2-enoyl-CoA. Palmitoyl-CoA + FAD <=> trans-Hexadec-2-enoyl-CoA + FADH2 (R01279, EC 1.3.8.7, 1.3.99.-). Catalysed by acyl-CoA dehydrogenase: IGS74_16325; acyl-CoA dehydrogenase: IGS74_08335.
2. trans-Hexadec-2-enoyl-CoA <=> (S)-3-Hydroxyhexadecanoyl-CoA. (S)-3-Hydroxyhexadecanoyl-CoA <=> trans-Hexadec-2-enoyl-CoA + H2O (R04738, EC 4.2.1.17). Catalysed by 3-hydroxyacyl-CoA dehydrogenase / enoyl-CoA hydratase / 3-hydroxybutyryl-CoA epimerase: IGS74_08345, IGS74_16695.
3. (S)-3-Hydroxyhexadecanoyl-CoA <=> 3-Oxopalmitoyl-CoA. (S)-3-Hydroxyhexadecanoyl-CoA + NAD+ <=> 3-Oxopalmitoyl-CoA + NADH + H+ (R04737, EC 1.1.1.35). Catalysed by 3-hydroxyacyl-CoA dehydrogenase / enoyl-CoA hydratase / 3-hydroxybutyryl-CoA epimerase: IGS74_08345, IGS74_16695; 3-hydroxyacyl-CoA dehydrogenase: IGS74_16050.
4. 3-Oxopalmitoyl-CoA <=> Tetradecanoyl-CoA + Acetyl-CoA. Reaction R03991. No gene is listed for this step.
5. Tetradecanoyl-CoA => trans-Tetradec-2-enoyl-CoA. Tetradecanoyl-CoA + FAD <=> trans-Tetradec-2-enoyl-CoA + FADH2 (R03990, EC 1.3.8.7, 1.3.99.-). Catalysed by acyl-CoA dehydrogenase: IGS74_16325; acyl-CoA dehydrogenase: IGS74_08335.
6. trans-Tetradec-2-enoyl-CoA <=> (S)-3-Hydroxytetradecanoyl-CoA. (S)-3-Hydroxytetradecanoyl-CoA <=> trans-Tetradec-2-enoyl-CoA + H2O (R04740, EC 4.2.1.17). Catalysed by 3-hydroxyacyl-CoA dehydrogenase / enoyl-CoA hydratase / 3-hydroxybutyryl-CoA epimerase: IGS74_08345, IGS74_16695.
7. (S)-3-Hydroxytetradecanoyl-CoA <=> 3-Oxotetradecanoyl-CoA. (S)-3-Hydroxytetradecanoyl-CoA + NAD+ <=> 3-Oxotetradecanoyl-CoA + NADH (R04739, EC 1.1.1.35). Catalysed by 3-hydroxyacyl-CoA dehydrogenase / enoyl-CoA hydratase / 3-hydroxybutyryl-CoA epimerase: IGS74_08345, IGS74_16695; 3-hydroxyacyl-CoA dehydrogenase: IGS74_16050.
8. 3-Oxotetradecanoyl-CoA <=> Lauroyl-CoA + Acetyl-CoA. Reaction R03858. No gene is listed for this step.
9. Lauroyl-CoA => 2-trans-Dodecenoyl-CoA. Lauroyl-CoA + FAD <=> 2-trans-Dodecenoyl-CoA + FADH2 (R03857, EC 1.3.8.7, 1.3.99.-). Catalysed by acyl-CoA dehydrogenase: IGS74_16325; acyl-CoA dehydrogenase: IGS74_08335.
10. 2-trans-Dodecenoyl-CoA <=> (S)-3-Hydroxydodecanoyl-CoA. (S)-3-Hydroxydodecanoyl-CoA <=> 2-trans-Dodecenoyl-CoA + H2O (R04170, EC 4.2.1.17). Catalysed by 3-hydroxyacyl-CoA dehydrogenase / enoyl-CoA hydratase / 3-hydroxybutyryl-CoA epimerase: IGS74_08345, IGS74_16695.
11. (S)-3-Hydroxydodecanoyl-CoA <=> 3-Oxododecanoyl-CoA. (S)-3-Hydroxydodecanoyl-CoA + NAD+ <=> 3-Oxododecanoyl-CoA + NADH + H+ (R04741, EC 1.1.1.35). Catalysed by 3-hydroxyacyl-CoA dehydrogenase / enoyl-CoA hydratase / 3-hydroxybutyryl-CoA epimerase: IGS74_08345, IGS74_16695; 3-hydroxyacyl-CoA dehydrogenase: IGS74_16050.
12. 3-Oxododecanoyl-CoA <=> Decanoyl-CoA + Acetyl-CoA. Reaction R04742. No gene is listed for this step.
13. Decanoyl-CoA => trans-Dec-2-enoyl-CoA. Decanoyl-CoA + FAD <=> trans-Dec-2-enoyl-CoA + FADH2 (R04754, EC 1.3.8.7, 1.3.99.-). Catalysed by acyl-CoA dehydrogenase: IGS74_16325; acyl-CoA dehydrogenase: IGS74_08335.
14. trans-Dec-2-enoyl-CoA <=> (S)-Hydroxydecanoyl-CoA. (S)-Hydroxydecanoyl-CoA <=> trans-Dec-2-enoyl-CoA + H2O (R04744, EC 4.2.1.17). Catalysed by 3-hydroxyacyl-CoA dehydrogenase / enoyl-CoA hydratase / 3-hydroxybutyryl-CoA epimerase: IGS74_08345, IGS74_16695.
15. (S)-Hydroxydecanoyl-CoA <=> 3-Oxodecanoyl-CoA. (S)-Hydroxydecanoyl-CoA + NAD+ <=> 3-Oxodecanoyl-CoA + NADH + H+ (R04743, EC 1.1.1.35). Catalysed by 3-hydroxyacyl-CoA dehydrogenase: IGS74_16050.
16. 3-Oxodecanoyl-CoA <=> Octanoyl-CoA + Acetyl-CoA. Reaction R03778. No gene is listed for this step.
17. Octanoyl-CoA => trans-Oct-2-enoyl-CoA. Octanoyl-CoA + FAD <=> trans-Oct-2-enoyl-CoA + FADH2 (R03777, EC 1.3.8.7, 1.3.99.-). Catalysed by acyl-CoA dehydrogenase: IGS74_16325; acyl-CoA dehydrogenase: IGS74_08335.
18. trans-Oct-2-enoyl-CoA <=> (S)-3-Hydroxyoctanoyl-CoA. (S)-3-Hydroxyoctanoyl-CoA <=> trans-Oct-2-enoyl-CoA + H2O (R04746, EC 4.2.1.17). Catalysed by 3-hydroxyacyl-CoA dehydrogenase / enoyl-CoA hydratase / 3-hydroxybutyryl-CoA epimerase: IGS74_08345, IGS74_16695.
19. (S)-3-Hydroxyoctanoyl-CoA <=> 3-Oxooctanoyl-CoA. (S)-3-Hydroxyoctanoyl-CoA + NAD+ <=> 3-Oxooctanoyl-CoA + NADH + H+ (R04745, EC 1.1.1.35). Catalysed by 3-hydroxyacyl-CoA dehydrogenase / enoyl-CoA hydratase / 3-hydroxybutyryl-CoA epimerase: IGS74_08345, IGS74_16695; 3-hydroxyacyl-CoA dehydrogenase: IGS74_16050.
20. 3-Oxooctanoyl-CoA <=> Hexanoyl-CoA + Acetyl-CoA. Reaction R04747. No gene is listed for this step.
21. Hexanoyl-CoA => trans-Hex-2-enoyl-CoA. Hexanoyl-CoA + FAD <=> trans-Hex-2-enoyl-CoA + FADH2 (R04751, EC 1.3.8.7, 1.3.99.-). Catalysed by acyl-CoA dehydrogenase: IGS74_16325; acyl-CoA dehydrogenase: IGS74_08335.
22. trans-Hex-2-enoyl-CoA <=> (S)-Hydroxyhexanoyl-CoA. (S)-Hydroxyhexanoyl-CoA <=> trans-Hex-2-enoyl-CoA + H2O (R04749, EC 4.2.1.17). Catalysed by 3-hydroxyacyl-CoA dehydrogenase / enoyl-CoA hydratase / 3-hydroxybutyryl-CoA epimerase: IGS74_08345, IGS74_16695.
23. (S)-Hydroxyhexanoyl-CoA <=> 3-Oxohexanoyl-CoA. (S)-Hydroxyhexanoyl-CoA + NAD+ <=> 3-Oxohexanoyl-CoA + NADH + H+ (R04748, EC 1.1.1.35). Catalysed by 3-hydroxyacyl-CoA dehydrogenase / enoyl-CoA hydratase / 3-hydroxybutyryl-CoA epimerase: IGS74_08345, IGS74_16695; 3-hydroxyacyl-CoA dehydrogenase: IGS74_16050.
24. 3-Oxohexanoyl-CoA <=> Butanoyl-CoA + Acetyl-CoA. Acetyl-CoA + Butanoyl-CoA <=> CoA + 3-Oxohexanoyl-CoA (R01177, EC 2.3.1.9). Catalysed by acetyl-CoA C-acetyltransferase: IGS74_02140, IGS74_08340, IGS74_16690, IGS74_18560.
25. Butanoyl-CoA <=> Crotonoyl-CoA. Butanoyl-CoA + FAD <=> FADH2 + Crotonoyl-CoA (R01175, EC 1.3.8.7, 1.3.99.-). Catalysed by acyl-CoA dehydrogenase: IGS74_16325; acyl-CoA dehydrogenase: IGS74_08335.
26. Crotonoyl-CoA <=> (S)-3-Hydroxybutanoyl-CoA. (S)-3-Hydroxybutanoyl-CoA <=> Crotonoyl-CoA + H2O (R03026, EC 4.2.1.17). Catalysed by 3-hydroxyacyl-CoA dehydrogenase / enoyl-CoA hydratase / 3-hydroxybutyryl-CoA epimerase: IGS74_08345, IGS74_16695.
27. (S)-3-Hydroxybutanoyl-CoA <=> Acetoacetyl-CoA. (S)-3-Hydroxybutanoyl-CoA + NAD+ <=> Acetoacetyl-CoA + NADH + H+ (R01975, EC 1.1.1.35). Catalysed by 3-hydroxyacyl-CoA dehydrogenase / enoyl-CoA hydratase / 3-hydroxybutyryl-CoA epimerase: IGS74_08345, IGS74_16695; 3-hydroxyacyl-CoA dehydrogenase: IGS74_16050.
28. Acetoacetyl-CoA <=> Acetyl-CoA. 2 Acetyl-CoA <=> CoA + Acetoacetyl-CoA (R00238, EC 2.3.1.9). Catalysed by acetyl-CoA C-acetyltransferase: IGS74_02140, IGS74_08340, IGS74_16690, IGS74_18560.

[Further reactions]
- Hexadecanoic acid => Palmitoyl-CoA. ATP + Hexadecanoic acid + CoA <=> AMP + Palmitoyl-CoA + Diphosphate (R01280, EC 6.2.1.3). Catalysed by long-chain-fatty-acid---CoA ligase: IGS74_01210, IGS74_01370, IGS74_16030.
- Hexadecanoyl-[acp] => 3-Oxostearoyl-[acp]. Hexadecanoyl-[acp] + Malonyl-[acyl-carrier protein] <=> 3-Oxostearoyl-[acp] + Acyl-carrier protein + CO2 (R07762, EC 2.3.1.179, 2.3.1.41). Catalysed by 3-oxoacyl-[acyl-carrier-protein] synthase I: fabB; 3-oxoacyl-[acyl-carrier-protein] synthase II: fabF, IGS74_16775, IGS74_16780.
- 3-Oxostearoyl-[acp] => (3R)-3-Hydroxyoctadecanoyl-[acyl-carrier protein]. 3-Oxostearoyl-[acp] + NADPH + H+ <=> (3R)-3-Hydroxyoctadecanoyl-[acyl-carrier protein] + NADP+ (R07763, EC 1.1.1.100). Catalysed by 3-oxoacyl-[acyl-carrier protein] reductase: IGS74_02980, IGS74_03185, IGS74_03960, IGS74_06510, IGS74_08730, IGS74_11480, fabG, IGS74_16345, IGS74_19205.
- (3R)-3-Hydroxyoctadecanoyl-[acyl-carrier protein] => (2E)-Octadecenoyl-[acp]. (3R)-3-Hydroxyoctadecanoyl-[acyl-carrier protein] <=> (2E)-Octadecenoyl-[acp] + H2O (R07764, EC 2.3.1.-, 4.2.1.-). Catalysed by 3-hydroxyacyl-[acyl-carrier-protein] dehydratase: fabZ.
- (2E)-Octadecenoyl-[acp] => Octadecanoyl-[acyl-carrier protein]. (2E)-Octadecenoyl-[acp] + NADH + H+ <=> Octadecanoyl-[acyl-carrier protein] + NAD+ (R07765, EC 1.3.1.9). Catalysed by enoyl-[acyl-carrier protein] reductase I: fabI.

Name of this pathway: Fatty acid metabolism - Aureimonas sp. OT7
KEGG pathway aala01212
Class: Pathway map

[Modules complete in this genome]
- beta-Oxidation, acyl-CoA synthesis (M00086)
- Fatty acid biosynthesis, initiation (M00082)
- Fatty acid biosynthesis, elongation (M00083)
